Geraniol degradation in Burkholderia cepacia
Subsystem of 292.416 (emmamglass/ProbioticsAndWomensHealth), a genome-scale metabolic model of Burkholderia cepacia. It holds 6 reactions and 15 genes.
The model file names no subsystems; reactions are grouped by the subsystem or pathway that their identifiers have in BiGG, VMH, KEGG or MetaCyc, so a group may be only a fragment of its pathway.
The model names genes by KEGG entries, such as bcep:APZ15_13095. These are probably homologs, not this organism's own genes.

- 3-Hydroxy-3-(4-methylpent-3-en-1-yl)glutaryl-CoA <-> 7-Methyl-3-oxo-6-octenoyl-CoA + Acetate in the cytosol. 3-Hydroxy-3-(4-Methylpent-3-En-1-Yl)Glutaryl-Coa Acetate-Lyase (7-Methyl-3-Oxooct-6-Enoyl-Coa-Forming) (EC 4.1.3.26, 4.1.3.4), encoded by bcep:APZ15_13095 or bcep:APZ15_23800 or bcep:APZ15_02700.
- CoA + 7-Methyl-3-oxo-6-octenoyl-CoA <-> 5-Methylhex-4-enoyl-CoA + Acetyl-CoA in the cytosol. 7-methyl-3-oxo-6-octenoyl-CoA:acetyl-CoA C-acyltransferase (EC 2.3.1.-, 2.3.1.16), encoded by bcep:APZ15_06265 or bcep:APZ15_32915 or bcep:APZ15_23395 or bcep:APZ15_01455.
- 5-Methyl-3-oxo-4-hexenoyl-CoA + CoA <-> Acetyl-CoA + Dimethylacryloyl-CoA in the cytosol. 3-methylcrotonyl-CoA:acetyl-CoA C-acyltransferase (EC 2.3.1.-, 2.3.1.16), encoded by bcep:APZ15_06265 or bcep:APZ15_32915 or bcep:APZ15_23395 or bcep:APZ15_01455.
- (R)-(+)-Citronellal + H2O + NAD <-> Citronellate + NADH + 2 H+ in the cytosol. rxn07876 (EC 1.2.1.-), encoded by dov:DSCO28_54090.
- (S)-(-)-Citronellal + H2O + NAD <-> NADH + 2 H+ + Citronellate in the cytosol. rxn07885 (EC 1.2.1.-), encoded by dov:DSCO28_54090.
- (2E)-5-Methylhexa-2,4-dienoyl-CoA + H2O <-> 3-Hydroxy-5-methylhex-4-enoyl-CoA in the cytosol. 3-hydroxy-5-methylhex-4-enoyl-CoA hydro-lyase (EC 4.2.1.-, 4.2.1.17), encoded by scy:SCATT_50870 or bcep:APZ15_02435 or bcep:APZ15_31040 or bcep:APZ15_31050 or asoc:CB4_02579 or bpar:BN117_4214 or bcep:APZ15_06275.

Genes: bcep:APZ15_13095, bcep:APZ15_23800, bcep:APZ15_02700, dov:DSCO28_54090, bcep:APZ15_06265, bcep:APZ15_32915, bcep:APZ15_23395, bcep:APZ15_01455, scy:SCATT_50870, bcep:APZ15_02435, bcep:APZ15_31040, bcep:APZ15_31050, asoc:CB4_02579, bpar:BN117_4214, bcep:APZ15_06275